Pyruvate metabolism in Lactobacillus acidophilus
Subsystem of Lactobacillus acidophilus CIRM-BIA 445 (Tjmoutinho/Lactobacillus), a genome-scale metabolic model of Lactobacillus acidophilus. It holds 8 reactions and 9 genes.
The model file names no subsystems; reactions are grouped by the subsystem or pathway that their identifiers have in BiGG, VMH, KEGG or MetaCyc, so a group may be only a fragment of its pathway.

1. (R)-Lactate:ferricytochrome-c 2-oxidoreductase (rxn00146_c), EC 1.1.2.4
   2 Cytochrome c3+ + D-Lactate ⇌ Pyruvate + 2 H+ + 2 Cytochrome c2+  (cytosol)
   Genes: 1226678_._3_._peg_._1794

2. Pyruvate:oxygen 2-oxidoreductase (phosphorylating) (rxn00152_c), EC 1.2.3.3
   O2 + Phosphate + Pyruvate + H+ → CO2 + H2O2 + Acetylphosphate  (cytosol)
   Genes: 1226678_._3_._peg_._1733

3. (R)-Lactate:NAD+ oxidoreductase (rxn00500_c), EC 1.1.1.28
   NAD + D-Lactate ⇌ NADH + Pyruvate + H+  (cytosol)
   Genes: 1226678_._3_._peg_._1794 or 1226678_._3_._peg_._1794

4. (S)-Lactate:ferricytochrome-c 2-oxidoreductase (rxn00145_c), EC 1.1.2.3
   2 Cytochrome c3+ + L-Lactate ⇌ Pyruvate + 2 H+ + 2 Cytochrome c2+  (cytosol)
   Genes: 1226678_._3_._peg_._1303 or 1226678_._3_._peg_._692 or 1226678_._3_._peg_._89

5. phosphate:oxaloacetate carboxy-lyase (adding phosphate;phosphoenolpyruvate-forming) (rxn00251_c), EC 4.1.1.31
   Phosphate + Oxaloacetate + H+ ⇌ H2O + CO2 + Phosphoenolpyruvate  (cytosol)
   Genes: 1226678_._3_._peg_._904

6. oxaloacetate carboxy-lyase (pyruvate-forming) (rxn00162_c), EC 1.1.1.38, 1.1.1.40, 4.1.1.112
   Oxaloacetate + H+ → CO2 + Pyruvate  (cytosol)
   Genes: 1226678_._3_._peg_._978

7. (S)-malate:NAD+ oxidoreductase (decarboxylating) (rxn00159_c), EC 1.1.1.38, 1.1.1.39
   NAD + L-Malate → NADH + CO2 + Pyruvate  (cytosol)
   Genes: 1226678_._3_._peg_._889

8. (S)-lactate acetaldehyde-lyase (formate-forming) (rxn00542_c), EC 4.1.2.36
   L-Lactate ⇌ Formate + Acetaldehyde  (cytosol)
   Genes: 1226678_._3_._peg_._207

Genes: 1226678_._3_._peg_._1733, 1226678_._3_._peg_._1794, 1226678_._3_._peg_._904, 1226678_._3_._peg_._978, 1226678_._3_._peg_._1303, 1226678_._3_._peg_._692, 1226678_._3_._peg_._89, 1226678_._3_._peg_._889, 1226678_._3_._peg_._207